Path2Models BMID000000141658: Citrate cycle (TCA cycle)
Organism: Pseudomonas fulva (strain 12-X)
26 reactions and 42 genes.
The model assigns no subsystems; reactions are grouped by the KEGG pathway of their KEGG reaction, so a group may be only a fragment of its pathway. Arrows are two-way because the pipeline did not curate directions.

- H(+) + oxalatosuccinate(3-) <-> CO(2) + 2-oxoglutarate in the intracellular. oxalosuccinate carboxy-lyase (2-oxoglutarate-forming) (EC 1.1.1.41, 1.1.1.42, 4.1.1.-), encoded by Psefu_2325 or MetaCyc_GHQV_2358_MONOMER.
- 2 H(+) + 2-oxoglutarate + Thiamine diphosphate <-> CO(2) + 3-Carboxy-1-hydroxypropyl-ThPP in the intracellular. R00621 (EC 1.2.4.2), encoded by Psefu_2493 or Psefu_2491 or Psefu_2492.
- [Dihydrolipoyllysine-residue succinyltransferase] S-succinyldihydrolipoyllysine + Thiamine diphosphate <-> 3-Carboxy-1-hydroxypropyl-ThPP + Enzyme N6-(lipoyl)lysine in the intracellular. R03316 (EC 1.2.4.2), encoded by Psefu_2493 or Psefu_2491 or Psefu_2492.
- H(+) + [Dihydrolipoyllysine-residue acetyltransferase] S-acetyldihydrolipoyllysine + Thiamine diphosphate <-> 2-Hydroxyethyl-ThPP + Enzyme N6-(lipoyl)lysine in the intracellular. R03270 (EC 1.2.4.1), encoded by Psefu_4193 or Psefu_2491 or Psefu_4194.
- H(+) + H(+) + pyruvate + Thiamine diphosphate <-> CO(2) + 2-Hydroxyethyl-ThPP in the intracellular. pyruvate:thiamin diphosphate acetaldehydetransferase (decarboxylating) (EC 1.2.4.1, 2.2.1.6, 4.1.1.1), encoded by Psefu_4193 or Psefu_0861 or Psefu_0862 or Psefu_2491 or Psefu_4194 or MetaCyc_GHQV_4273_MONOMER.
- CO(2) + ADP + phosphoenolpyruvate <-> ATP + oxaloacetate in the intracellular. ATP:oxaloacetate carboxy-lyase (transphosphorylating;phosphoenolpyruvate-forming) (EC 4.1.1.49), encoded by Psefu_4025 or Psefu_1165 or MetaCyc_GHQV_4103_MONOMER.
- H2O + acetyl-CoA(4-) + oxaloacetate <-> H(+) + CoA + citrate in the intracellular. acetyl-CoA:oxaloacetate C-acetyltransferase (thioester-hydrolysing) (EC 2.3.3.1, 2.3.3.3, 4.1.3.7), encoded by Psefu_2498 or Psefu_2656 or MetaCyc_GHQV_2535_MONOMER.
- H2O + cis-aconitate(3-) <-> citrate in the intracellular. citrate hydro-lyase (cis-aconitate-forming) (EC 4.2.1.3, 4.2.1.4), encoded by Psefu_2443 or Psefu_2539 or Psefu_2848 or MetaCyc_GHQV_2480_MONOMER or MetaCyc_GHQV_2576_MONOMER or MetaCyc_GHQV_2898_MONOMER.
- CoA + citrate + ATP <-> acetyl-CoA(4-) + oxaloacetate + ADP + phosphate in the intracellular. acetyl-CoA:oxaloacetate C-acetyltransferase [(pro-S)-carboxymethyl-forming, ADP-phosphorylating] (EC 2.3.3.8, 4.1.3.6), encoded by Psefu_2498 or Psefu_2656.
- dihydrolipoylprotein + acetyl-CoA(4-) <-> CoA + [Dihydrolipoyllysine-residue acetyltransferase] S-acetyldihydrolipoyllysine in the intracellular. acetyl-CoA:enzyme N6-(dihydrolipoyl)lysine S-acetyltransferase (EC 2.3.1.12), encoded by Psefu_4194 or Psefu_2491 or Psefu_4193.
- H(+) + CO(2) + reduced ferredoxin + acetyl-CoA(4-) <-> CoA + oxidized ferredoxin + pyruvate in the intracellular. pyruvate:ferredoxin 2-oxidoreductase (CoA-acetylating) (EC 1.2.7.-, 1.2.7.1), encoded by Psefu_2491 or Psefu_4193 or Psefu_4194 or MetaCyc_GHQV_3176_MONOMER.
- 2 H(+) + CO(2) + 2 reduced ferredoxin + succinyl-CoA(5-) <-> CoA + 2 oxidized ferredoxin + 2-oxoglutarate in the intracellular. 2-oxoglutarate:ferredoxin oxidoreductase (decarboxylating) (EC 1.2.7.3), encoded by Psefu_2491 or Psefu_2492 or Psefu_2493.
- NAD(+) + isocitrate(3-) <-> NADH(2-) + CO(2) + 2-oxoglutarate in the intracellular. Isocitrate:NAD+ oxidoreductase (decarboxylating) (EC 1.1.1.286, 1.1.1.41), encoded by Psefu_2325.
- H(+) + oxaloacetate + GTP <-> CO(2) + GDP(2-) + phosphoenolpyruvate in the intracellular. GTP:oxaloacetate carboxy-lyase (adding GTP;phosphoenolpyruvate-forming) (EC 4.1.1.32), encoded by Psefu_1165 or Psefu_4025 or MetaCyc_GHQV_4103_MONOMER.
- H(+) + CO(2) + phosphoenolpyruvate + IDP <-> ITP(3-) + oxaloacetate in the intracellular. ITP:oxaloacetate carboxy-lyase (adding ITP; phosphoenolpyruvate-forming) (EC 4.1.1.32, 4.1.1.49), encoded by Psefu_1165 or Psefu_4025.
- H(+) + phosphate + IDP + succinyl-CoA(5-) <-> CoA + succinate(2-) + ITP(3-) in the intracellular. Succinate:CoA ligase (IDP-forming) (EC 6.2.1.4), encoded by Psefu_2489 or Psefu_2490.
- ADP + phosphate + succinyl-CoA(5-) <-> CoA + succinate(2-) + ATP in the intracellular. Succinate:CoA ligase (ADP-forming) (EC 6.2.1.4, 6.2.1.5), encoded by Psefu_2489 or Psefu_2490.
- H(+) + CoA + succinate(2-) + GTP <-> GDP(2-) + phosphate + succinyl-CoA(5-) in the intracellular. Succinate:CoA ligase (GDP-forming) (EC 6.2.1.4), encoded by Psefu_2489 or Psefu_2490.
- dihydrolipoylprotein + succinyl-CoA(5-) <-> CoA + [Dihydrolipoyllysine-residue succinyltransferase] S-succinyldihydrolipoyllysine in the intracellular. succinyl-CoA:enzyme N6-(dihydrolipoyl)lysine S-succinyltransferase (EC 2.3.1.61), encoded by Psefu_2492 or Psefu_2491 or Psefu_2493.
- succinate(2-) + Ubiquinone <-> Ubiquinol + fumarate(2-) in the intracellular. Succinate:ubiquinone oxidoreductase (EC 1.3.5.1), encoded by Psefu_2494 or Psefu_2495 or Psefu_2496 or Psefu_2497.
- H2O + fumarate(2-) <-> (S)-malate in the intracellular. (S)-malate hydro-lyase (fumarate-forming) (EC 4.2.1.2), encoded by Psefu_1315 or Psefu_2777 or Psefu_3683 or MetaCyc_GHQV_1341_MONOMER or MetaCyc_GHQV_2827_MONOMER or MetaCyc_GHQV_3756_MONOMER.
- H(+) + NADH(2-) + oxaloacetate <-> NAD(+) + (S)-malate in the intracellular. (S)-malate:NAD+ oxidoreductase (EC 1.1.1.299, 1.1.1.37, 1.1.1.38), encoded by MetaCyc_GHQV_51_MONOMER.
- H(+) + NADH(2-) + Enzyme N6-(lipoyl)lysine <-> dihydrolipoylprotein + NAD(+) in the intracellular. enzyme N6-(dihydrolipoyl)lysine:NAD+ oxidoreductase (EC 1.8.1.4), encoded by Psefu_2491 or Psefu_2492 or Psefu_2493 or Psefu_4193 or Psefu_4194.
- pyruvate + ATP + bicarbonate <-> H(+) + oxaloacetate + ADP + phosphate in the intracellular. Pyruvate:carbon-dioxide ligase (ADP-forming) (EC 6.4.1.1), encoded by Psefu_4412 or Psefu_4413 or MetaCyc_GHQV_588_MONOMER or MetaCyc_GHQV_1745_MONOMER or MetaCyc_GHQV_4492_MONOMER or MetaCyc_GHQV_4493_MONOMER.
- H(+) + oxalatosuccinate(3-) + NADPH <-> NADP(+) + isocitrate(3-) in the intracellular. Isocitrate:NADP+ oxidoreductase (EC 1.1.1.42), encoded by Psefu_2325.
- H2O + cis-aconitate(3-) <-> isocitrate(3-) in the intracellular. isocitrate hydro-lyase (cis-aconitate-forming) (EC 4.2.1.3), encoded by Psefu_2443 or Psefu_2539 or Psefu_2848.

Genes: Psefu_4193, Psefu_0861, Psefu_0862, Psefu_2491, Psefu_4194, MetaCyc_GHQV_4273_MONOMER, Psefu_2492, Psefu_2493, Psefu_4025, Psefu_1165, MetaCyc_GHQV_4103_MONOMER, Psefu_2489, Psefu_2490, Psefu_2325, MetaCyc_GHQV_2358_MONOMER, Psefu_1315, Psefu_2777, Psefu_3683, MetaCyc_GHQV_1341_MONOMER, MetaCyc_GHQV_2827_MONOMER, MetaCyc_GHQV_3756_MONOMER, Psefu_2443, Psefu_2539, Psefu_2848, MetaCyc_GHQV_2480_MONOMER, MetaCyc_GHQV_2576_MONOMER, MetaCyc_GHQV_2898_MONOMER, Psefu_2498, Psefu_2656, MetaCyc_GHQV_2535_MONOMER, Psefu_4412, Psefu_4413, MetaCyc_GHQV_588_MONOMER, MetaCyc_GHQV_1745_MONOMER, MetaCyc_GHQV_4492_MONOMER, MetaCyc_GHQV_4493_MONOMER, MetaCyc_GHQV_3176_MONOMER, Psefu_2494, Psefu_2495, Psefu_2496, Psefu_2497, MetaCyc_GHQV_51_MONOMER